Gut microbiome atlas model msp_1475: Transport
Organism: Bacteroidales bacterium M1 (metagenomic species pangenome msp_1475)
156 reactions.
The model file names no subsystems; reactions are grouped by the subsystem or pathway that their identifiers have in BiGG, VMH, KEGG or MetaCyc, so a group may be only a fragment of its pathway.

1. t_Cl
   Cl- [boundary] <-> Cl- [cytosol]

2. t_Sulfate
   Sulfate [boundary] <-> Sulfate [cytosol]

3. t_Cu2+
   Cu2+ [boundary] <-> Cu2+ [cytosol]

4. t_Mg
   Mg [boundary] <-> Mg [cytosol]

5. t_Ca2+
   Ca2+ [boundary] <-> Ca2+ [cytosol]

6. t_NH3
   NH3 [boundary] <-> NH3 [cytosol]

7. t_H2O
   H2O [boundary] <-> H2O [cytosol]

8. t_Biomass
   Biomass [boundary] <-> Biomass [cytosol]

9. t_Butyrate
   Butyrate [boundary] <-> Butyrate [cytosol]

10. t_D-Lactate
   D-Lactate [boundary] <-> D-Lactate [cytosol]

11. t_Formate
   Formate [boundary] <-> Formate [cytosol]

12. t_L-Lactate
   L-Lactate [boundary] <-> L-Lactate [cytosol]

13. t_Nitrite
   Nitrite [boundary] <-> Nitrite [cytosol]

14. t_Phosphate
   Phosphate [boundary] <-> Phosphate [cytosol]

15. t_Propionate
   Propionate [boundary] <-> Propionate [cytosol]

16. t_O2
   O2 [boundary] <-> O2 [cytosol]

17. t_D-Glucose
   D-Glucose [boundary] <-> D-Glucose [cytosol]

18. t_CO2
   CO2 [boundary] <-> CO2 [cytosol]

19. t_Acetate
   Acetate [boundary] <-> Acetate [cytosol]

20. t_Succinate
   Succinate [boundary] <-> Succinate [cytosol]

21. t_(S,S)-2,3-Butanediol
   (S,S)-2,3-Butanediol [boundary] <-> (S,S)-2,3-Butanediol [cytosol]

22. t_H2S
   H2S [boundary] <-> H2S [cytosol]

23. t_Fe2
   Fe2+ [boundary] <-> Fe2+ [cytosol]

24. t_fe3
   fe3 [boundary] <-> fe3 [cytosol]

25. t_Acetaldehyde
   Acetaldehyde [boundary] <-> Acetaldehyde [cytosol]

26. t_Adenosine
   Adenosine [boundary] <-> Adenosine [cytosol]

27. t_AMP
   AMP [boundary] <-> AMP [cytosol]

28. t_Amylotriose
   Amylotriose [boundary] <-> Amylotriose [cytosol]

29. t_BIOT
   BIOT [boundary] <-> BIOT [cytosol]

30. t_Choline
   Choline [boundary] <-> Choline [cytosol]

31. t_Cytidine
   Cytidine [boundary] <-> Cytidine [cytosol]

32. t_Cytosine
   Cytosine [boundary] <-> Cytosine [cytosol]

33. t_DAlanine
   D-Alanine [boundary] <-> D-Alanine [cytosol]

34. t_Deoxyadenosine
   Deoxyadenosine [boundary] <-> Deoxyadenosine [cytosol]

35. t_Deoxycytidine
   Deoxycytidine [boundary] <-> Deoxycytidine [cytosol]

36. t_Deoxyguanosine
   Deoxyguanosine [boundary] <-> Deoxyguanosine [cytosol]

37. t_Deoxyinosine
   Deoxyinosine [boundary] <-> Deoxyinosine [cytosol]

38. t_Deoxyuridine
   Deoxyuridine [boundary] <-> Deoxyuridine [cytosol]

39. t_DRibose
   D-Ribose [boundary] <-> D-Ribose [cytosol]

40. t_DSerine
   D-Serine [boundary] <-> D-Serine [cytosol]

41. t_GLUM
   GLUM [boundary] <-> GLUM [cytosol]

42. t_Glycerol
   Glycerol [boundary] <-> Glycerol [cytosol]

43. t_GSH
   GSH [boundary] <-> GSH [cytosol]

44. t_Guanine
   Guanine [boundary] <-> Guanine [cytosol]

45. t_H2S2O3
   H2S2O3 [boundary] <-> H2S2O3 [cytosol]

46. t_Heme
   Heme [boundary] <-> Heme [cytosol]

47. t_Homocysteine
   Homocysteine [boundary] <-> Homocysteine [cytosol]

48. t_HYXN
   HYXN [boundary] <-> HYXN [cytosol]

49. t_Inosine
   Inosine [boundary] <-> Inosine [cytosol]

50. t_LACT
   LACT [boundary] <-> LACT [cytosol]

51. t_LAlanine
   L-Alanine [boundary] <-> L-Alanine [cytosol]

52. t_LArabinose
   L-Arabinose [boundary] <-> L-Arabinose [cytosol]

53. t_LArginine
   L-Arginine [boundary] <-> L-Arginine [cytosol]

54. t_LAsparagine
   L-Asparagine [boundary] <-> L-Asparagine [cytosol]

55. t_LAspartate
   L-Aspartate [boundary] <-> L-Aspartate [cytosol]

56. t_LCysteine
   L-Cysteine [boundary] <-> L-Cysteine [cytosol]

57. t_LGlutamate
   L-Glutamate [boundary] <-> L-Glutamate [cytosol]

58. t_LGlutamine
   L-Glutamine [boundary] <-> L-Glutamine [cytosol]

59. t_LHistidine
   L-Histidine [boundary] <-> L-Histidine [cytosol]

60. t_LInositol
   L-Inositol [boundary] <-> L-Inositol [cytosol]

61. t_LIsoleucine
   L-Isoleucine [boundary] <-> L-Isoleucine [cytosol]

62. t_LLeucine
   L-Leucine [boundary] <-> L-Leucine [cytosol]

63. t_LLysine
   L-Lysine [boundary] <-> L-Lysine [cytosol]

64. t_LMethionine
   L-Methionine [boundary] <-> L-Methionine [cytosol]

65. t_LPhenylalanine
   L-Phenylalanine [boundary] <-> L-Phenylalanine [cytosol]

66. t_LThreonine
   L-Threonine [boundary] <-> L-Threonine [cytosol]

67. t_LTryptophan
   L-Tryptophan [boundary] <-> L-Tryptophan [cytosol]

68. t_LTyrosine
   L-Tyrosine [boundary] <-> L-Tyrosine [cytosol]

69. t_LValine
   L-Valine [boundary] <-> L-Valine [cytosol]

70. t_Maltose
   Maltose [boundary] <-> Maltose [cytosol]

71. t_Niacin
   Niacin [boundary] <-> Niacin [cytosol]

72. t_Ornithine
   Ornithine [boundary] <-> Ornithine [cytosol]

73. t_PPi
   PPi [boundary] <-> PPi [cytosol]

74. t_XAN
   XAN [boundary] <-> XAN [cytosol]

75. t_5Deoxyadenosine
   5'-Deoxyadenosine [boundary] <-> 5'-Deoxyadenosine [cytosol]

76. t_Acetoacetate
   Acetoacetate [boundary] <-> Acetoacetate [cytosol]

77. t_Calomide
   Calomide [boundary] <-> Calomide [cytosol]

78. t_Cbl
   Cbl [boundary] <-> Cbl [cytosol]

79. t_CysGly
   Cys-Gly [boundary] <-> Cys-Gly [cytosol]

80. t_Dulcose
   Dulcose [boundary] <-> Dulcose [cytosol]

81. t_Glycine
   Glycine [boundary] <-> Glycine [cytosol]

82. t_Glycolaldehyde
   Glycolaldehyde [boundary] <-> Glycolaldehyde [cytosol]

83. t_LProline
   L-Proline [boundary] <-> L-Proline [cytosol]

84. t_Maltohexaose
   Maltohexaose [boundary] <-> Maltohexaose [cytosol]

85. t_Methanol
   Methanol [boundary] <-> Methanol [cytosol]

86. t_NAcetylDglucosamine
   N-Acetyl-D-glucosamine [boundary] <-> N-Acetyl-D-glucosamine [cytosol]

87. t_Putrescine
   Putrescine [boundary] <-> Putrescine [cytosol]

88. t_Pyridoxal
   Pyridoxal [boundary] <-> Pyridoxal [cytosol]

89. t_Riboflavin
   Riboflavin [boundary] <-> Riboflavin [cytosol]

90. t_Sorbitol
   Sorbitol [boundary] <-> Sorbitol [cytosol]

91. t_Spermidine
   Spermidine [boundary] <-> Spermidine [cytosol]

92. t_Sucrose
   Sucrose [boundary] <-> Sucrose [cytosol]

93. t_Taurine
   Taurine [boundary] <-> Taurine [cytosol]

94. t_Thiamin
   Thiamin [boundary] <-> Thiamin [cytosol]

95. t_TRHL
   TRHL [boundary] <-> TRHL [cytosol]

96. t_Uracil
   Uracil [boundary] <-> Uracil [cytosol]

97. t_Uridine
   Uridine [boundary] <-> Uridine [cytosol]

98. t_Mn2+
   Mn2+ [boundary] <-> Mn2+ [cytosol]

99. t_Fumarate
   Fumarate [boundary] <-> Fumarate [cytosol]

100. t_Oxidized glutathione
   Oxidized glutathione [boundary] <-> Oxidized glutathione [cytosol]

101. t_Adenine
   Adenine [boundary] <-> Adenine [cytosol]

102. t_Nicotinamide
   Nicotinamide [boundary] <-> Nicotinamide [cytosol]

103. t_4-Hydroxybenzoate
   4-Hydroxybenzoate [boundary] <-> 4-Hydroxybenzoate [cytosol]

104. t_Co2+
   Co2+ [boundary] <-> Co2+ [cytosol]

105. t_D-Arabinose
   D-Arabinose [boundary] <-> D-Arabinose [cytosol]

106. t_D-Glutamate
   D-Glutamate [boundary] <-> D-Glutamate [cytosol]

107. t_Nitrate
   Nitrate [boundary] <-> Nitrate [cytosol]

108. t_Chorismate
   Chorismate [boundary] <-> Chorismate [cytosol]

109. t_Folate
   Folate [boundary] <-> Folate [cytosol]

110. t_N-Acetyl-D-mannosamine
   N-Acetyl-D-mannosamine [boundary] <-> N-Acetyl-D-mannosamine [cytosol]

111. t_Siroheme
   Siroheme [boundary] <-> Siroheme [cytosol]

112. t_Menaquinone 7
   Menaquinone 7 [boundary] <-> Menaquinone 7 [cytosol]

113. NADH dehydrogenase (menaquinone-7 & 4 protons) (rxn13727), EC 1.6.5.3
   NADH [cytosol] + 5 H+ [cytosol] + Menaquinone 7 [cytosol] -> NAD [cytosol] + mql7 [cytosol] + 4 H+ [extracellularC]

114. NADH dehydrogenase (Menaquinone 7 & 2 protons) (rxn12665)
   NADH [cytosol] + 3 H+ [cytosol] + Menaquinone 7 [cytosol] -> NAD [cytosol] + mql7 [cytosol] + 2 H+ [extracellularC]

115. t_2-Demethylmenaquinone 8
   2-Demethylmenaquinone 8 [boundary] <-> 2-Demethylmenaquinone 8 [cytosol]

116. NADH dehydrogenase (demethylmenaquinone-8 & 3 protons) (periplasm) (rxn08974), EC 1.6.5.3
   NADH [cytosol] + 2-Demethylmenaquinone 8 [cytosol] + H+ [extracellularC] -> NAD [cytosol] + 2-Demethylmenaquinol 8 [cytosol]

117. NADH dehydrogenase (demethylmenaquinone-8 & 2.8 protons) (rxn10124), EC 1.6.5.3
   NADH [cytosol] + 3.8 H+ [cytosol] + 2-Demethylmenaquinone 8 [cytosol] -> NAD [cytosol] + 2-Demethylmenaquinol 8 [cytosol] + 2.8 H+ [extracellularC]

118. t_Menaquinone 8
   Menaquinone 8 [boundary] <-> Menaquinone 8 [cytosol]

119. NADH dehydrogenase (menaquinone-8 & 3 protons) (periplasm) (rxn08973), EC 1.6.5.3
   NADH [cytosol] + 4 H+ [cytosol] + Menaquinone 8 [cytosol] -> NAD [cytosol] + Menaquinol 8 [cytosol] + 3 H+ [extracellularC]

120. NADH dehydrogenase (menaquinone-8 & 2 protons) (rxn10123), EC 1.6.5.3
   NADH [cytosol] + 3 H+ [cytosol] + Menaquinone 8 [cytosol] -> NAD [cytosol] + Menaquinol 8 [cytosol] + 2 H+ [extracellularC]

121. t_Ubiquinone-8
   Ubiquinone-8 [boundary] <-> Ubiquinone-8 [cytosol]

122. t_2-Oxobutyrate
   2-Oxobutyrate [boundary] <-> 2-Oxobutyrate [cytosol]

123. t_3MOP
   3MOP [boundary] <-> 3MOP [cytosol]

124. t_ABEE
   ABEE [boundary] <-> ABEE [cytosol]

125. t_Neu5Ac
   Neu5Ac [boundary] <-> Neu5Ac [cytosol]

126. t_Glycerol-3-phosphate
   Glycerol-3-phosphate [boundary] <-> Glycerol-3-phosphate [cytosol]

127. t_H+
   H+ [boundary] <-> H+ [cytosol]

128. t_indol
   indol [boundary] <-> indol [cytosol]

129. t_Nicotinamide ribonucleotide
   Nicotinamide ribonucleotide [boundary] <-> Nicotinamide ribonucleotide [cytosol]

130. t_PAN
   PAN [boundary] <-> PAN [cytosol]

131. t_Pyridoxal phosphate
   Pyridoxal phosphate [boundary] <-> Pyridoxal phosphate [cytosol]

132. t_Zn2+
   Zn2+ [boundary] <-> Zn2+ [cytosol]

133. t_1,2-Diacyl-sn-glycerol dioctadecanoyl
   1,2-Diacyl-sn-glycerol dioctadecanoyl [boundary] <-> 1,2-Diacyl-sn-glycerol dioctadecanoyl [cytosol]

134. t_meso-2,6-Diaminopimelate
   meso-2,6-Diaminopimelate [boundary] <-> meso-2,6-Diaminopimelate [cytosol]

135. t_L-Serine
   L-Serine [boundary] <-> L-Serine [cytosol]

136. t_D-Fructose
   D-Fructose [boundary] <-> D-Fructose [cytosol]

137. t_D-Mannose
   D-Mannose [boundary] <-> D-Mannose [cytosol]

138. t_Oxalate
   Oxalate [boundary] <-> Oxalate [cytosol]

139. t_L-Rhamnose
   L-Rhamnose [boundary] <-> L-Rhamnose [cytosol]

140. t_beta D-Galactose
   beta D-Galactose [boundary] <-> beta D-Galactose [cytosol]

141. t_L-Fucose
   L-Fucose [boundary] <-> L-Fucose [cytosol]

142. t_Arabinan
   Arabinan [boundary] <-> Arabinan [cytosol]

143. t_Starch
   Starch [boundary] <-> Starch [cytosol]

144. t_octanoate
   octanoate [boundary] <-> octanoate [cytosol]

145. t_Melibiose
   Melibiose [boundary] <-> Melibiose [cytosol]

146. t_Amylose
   Amylose [boundary] <-> Amylose [cytosol]

147. t_Raffinose_Melitose
   Melitose [boundary] <-> Melitose [cytosol]

148. t_Isovaleric_acid
   Isovaleric acid [boundary] <-> Isovaleric acid [cytosol]

149. t_H2O2
   H2O2 [boundary] <-> H2O2 [cytosol]

150. t_Nitric_oxide
   NO [boundary] <-> NO [cytosol]

151. NADH dehydrogenase (ubiquinone-8 & 3 protons) (periplasm) (rxn08972), EC 1.6.5.3
   NADH [cytosol] + 4 H+ [cytosol] + Ubiquinone-8 [cytosol] -> NAD [cytosol] + Ubiquinol-8 [cytosol] + 3 H+ [extracellularC]

152. NADH:ubiquinone oxidoreductase (rxn06111), EC 1.6.5.3, 1.6.99.3
   QH2 [cytosol] -> Q [cytosol] + 2 H+ [extracellularC]

153. NADH dehydrogenase (ubiquinone-8 & 4 protons) (rxn13726), EC 1.6.5.3
   NADH [cytosol] + 5 H+ [cytosol] + Ubiquinone-8 [cytosol] -> NAD [cytosol] + Ubiquinol-8 [cytosol] + 4 H+ [extracellularC]

154. NADH dehydrogenase (methylmenaquinone-7 & 4 protons) (rxn13729), EC 1.6.5.3
   NADH [cytosol] + 5 H+ [cytosol] + methylmenaquinone 7 [cytosol] -> NAD [cytosol] + methymenaquinol 7 [cytosol] + 4 H+ [extracellularC]

155. NADH dehydrogenase (ubiquinone-8 & 3.5 protons) (rxn10122), EC 1.6.5.3
   NADH [cytosol] + 4.5 H+ [cytosol] + Ubiquinone-8 [cytosol] -> NAD [cytosol] + Ubiquinol-8 [cytosol] + 3.5 H+ [extracellularC]

156. t_Sulfite
   Sulfite [boundary] <-> Sulfite [cytosol]